One subsystem of 1316412.3 (emmamglass/Bacterial_Pathogens_GENRE_Database), a genome-scale metabolic model of Streptococcus sp. HSISS3: 3 reactions and 4 genes.
The model file names no subsystems; reactions are grouped by the subsystem or pathway that their identifiers have in BiGG, VMH, KEGG or MetaCyc, so a group may be only a fragment of its pathway.
The model names genes by KEGG entries, such as metz:METMT2_0819. These are probably homologs, not this organism's own genes.

reaction | equation | compartment | EC | gene rule | PMID
UDP-N-acetylmuramate:L-alanine ligase (ADP-forming) | ATP + L-Alanine + UDP-MurNAc -> ADP + Phosphate + H+ + UDP-N-acetylmuramoyl-L-alanine | cytosol | 6.3.2.8 | metz:METMT2_0819 or stn:STND_0237 | -
UDP-N-acetylmuramoyl-L-alanine:D-glutamate ligase(ADP-forming) | UDP-N-acetylmuramoyl-L-alanine + D-Glutamate + ATP -> UDP-N-acetylmuramoyl-L-alanyl-D-glutamate + ADP + Phosphate + H+ | cytosol | 6.3.2.9 | ssah:HSISS4_00683 | -
Glutamate Racemase | L-Glutamate <-> D-Glutamate | cytosol | 5.1.1.3 | seqi:A6J79_04245 | -

Subsystem: D-Glutamine and D-glutamate metabolism